Cardiolipin Biosynthesis CL(22:5(4Z,7Z,10Z,13Z,16Z)/20:2(11Z,14Z)/20:2(11Z,14Z)/20:2(11Z,14Z)) (SMP0713618)

Organism: Rattus norvegicus
Category: Metabolite Pathway / Metabolic

Description:
Cardiolipin (CL) is an important component of the inner mitochondrial membrane where it constitutes about 20% of the total lipid composition. It is essential for the optimal function of numerous enzymes that are involved in mitochondrial energy metabolism (Wikipedia). Cardiolipin biosynthesis occurs mainly in the mitochondria, but there also exists an alternative synthesis route for CDP-diacylglycerol that takes place in the endoplasmic reticulum. This second route may supplement this pathway. All membrane-localized enzymes are coloured dark green in the image. First, dihydroxyacetone phosphate (or glycerone phosphate) from glycolysis is used by the cytosolic enzyme glycerol-3-phosphate dehydrogenase [NAD(+)] to synthesize sn-glycerol 3-phosphate. Second, the mitochondrial outer membrane enzyme glycerol-3-phosphate acyltransferase esterifies an acyl-group to the sn-1 position of sn-glycerol 3-phosphate to form 1-acyl-sn-glycerol 3-phosphate (lysophosphatidic acid or LPA). Third, the enzyme 1-acyl-sn-glycerol-3-phosphate acyltransferase converts LPA into phosphatidic acid (PA or 1,2-diacyl-sn-glycerol 3-phosphate) by esterifying an acyl-group to the sn-2 position of the glycerol backbone. PA is then transferred to the inner mitochondrial membrane to continue cardiolipin synthesis. Fourth, magnesium-dependent phosphatidate cytidylyltransferase catalyzes the conversion of PA into CDP-diacylglycerol. Fifth, CDP-diacylglycerol--glycerol-3-phosphate 3-phosphatidyltransferase synthesizes phosphatidylglycerophosphate (PGP). Sixth, phosphatidylglycerophosphatase and protein-tyrosine phosphatase dephosphorylates PGP to form phosphatidylglycerol (PG). Last, cardiolipin synthase catalyzes the synthesis of cardiolipin by transferring a phosphatidyl group from a second CDP-diacylglycerol to PG. It requires a divalent metal cation cofactor.

References:
PMID 15057822, PMID 22673903, PMID 15489334, PMID 15632090